One subsystem of Male whole body metabolic reconstruction, Harvetta. (Digital-Metabolic-Twin-Centre/gpuGEM), a genome-scale metabolic model of Homo sapiens: 496 reactions and 30 genes (part 3 of 3).

331. N-Acetylglucosamine 2-Epimerase, EC 5.1.3.8
   N-Acetyl-D-glucosamine <-> N-Acetylmannosamine  (cytosol)
   Genes: RENBP

332. N-Acetyl-D-Mannosamine Kinase, EC 2.7.1.60
   ATP + N-Acetylmannosamine -> Hydrogen Ion + ADP + N-Acetyl-D-mannosamine 6-phosphate  (cytosol)
   Genes: GNE or NAGK

333. N-Acetylneuraminate 9-Phosphate Pyruvate-Lyase (Pyruvate-Phosphorylating), EC 2.5.1.57
   H2O + N-Acetyl-D-mannosamine 6-phosphate + Phosphoenolpyruvic acid -> Phosphate + N-Acetylneuraminic acid 9-phosphate  (cytosol)
   Genes: NANS

334. N-Acetylneuraminate 9-Phosphate Phosphohydrolase, EC 3.1.3.29
   H2O + N-Acetylneuraminic acid 9-phosphate -> Phosphate + N-Acetylneuraminic acid  (cytosol)
   Genes: NANP or ACP5 or ACP6

335. CMP Sialic Acid Synthase, EC 2.7.7.43
   N-Acetylneuraminic acid + Cytidine triphosphate -> Pyrophosphate + Cytidine monophosphate N-acetylneuraminic acid  (cytosol)
   Genes: CMAS

336. N-Acetylneuraminate Lyase (Reversible), EC 4.1.3.3
   N-Acetylneuraminic acid <-> Pyruvic acid + N-Acetylmannosamine  (cytosol)

337. N-Acetylgalactosamine Kinase (ITP)
   N-Acetylgalactosamine + Inosine triphosphate -> Hydrogen Ion + N-Acetyl-D-galactosamine 1-phosphate + IDP  (cytosol)

338. UDP-N-Acetylgalactosamine Diphosphorylase, EC 2.7.7.83
   Hydrogen Ion + N-Acetyl-D-galactosamine 1-phosphate + Uridine triphosphate -> Pyrophosphate + Uridine diphosphate-N-acetylgalactosamine  (cytosol)

339. UDP-N-Acetylglucosamine 4-Epimerase, EC 5.1.3.7
   Uridine diphosphate-N-acetylglucosamine <-> Uridine diphosphate-N-acetylgalactosamine  (cytosol)
   Genes: GALE or GALE

340. "GDP-L-Fucose:NADP+ 4-Oxidoreductase (3, 5-Epimerizing)", EC 1.1.1.271
   Hydrogen Ion + NADH + GDP-4-Dehydro-6-deoxy-D-mannose -> NAD + GDP-L-fucose  (cytosol)
   Genes: GFUS

341. UDP-N-Acetylglucosamine Diphosphorylase, EC 2.7.7.23
   Hydrogen Ion + N-Acetyl-glucosamine 1-phosphate + Uridine triphosphate -> Pyrophosphate + Uridine diphosphate-N-acetylglucosamine  (cytosol)
   Genes: UAP1 or UAP1L1

342. N-Acetylglucosamine Kinase, EC 2.7.1.59
   ATP + N-Acetyl-D-glucosamine -> Hydrogen Ion + ADP + N-Acetyl-D-Glucosamine 6-Phosphate  (cytosol)
   Genes: NAGK

343. Phosphoacetylglucosamine Mutase, EC 5.4.2.3
   N-Acetyl-D-Glucosamine 6-Phosphate <-> N-Acetyl-glucosamine 1-phosphate  (cytosol)
   Genes: PGM3

344. N-Acetylglucosamine-6-Phosphate Deacetylase, EC 3.5.1.25
   H2O + N-Acetyl-D-Glucosamine 6-Phosphate -> Glucosamine 6-phosphate + Acetic acid  (cytosol)
   Genes: AMDHD2

345. N-Acetylglucosamine-6-Phosphate Synthase, EC 2.3.1.4
   Acetyl-CoA + Glucosamine 6-phosphate -> Hydrogen Ion + CoA + N-Acetyl-D-Glucosamine 6-Phosphate  (cytosol)
   Genes: GNPNAT1

346. Glucosamine-6-Phosphate Deaminase, EC 3.5.99.6
   H2O + Glucosamine 6-phosphate -> Ammonia + Fructose 6-phosphate  (cytosol)
   Genes: GNPDA2 or GNPDA1

347. Glutamine-Fructose-6-Phosphate Transaminase, EC 2.6.1.16
   L-Glutamine + Fructose 6-phosphate -> L-Glutamic acid + Glucosamine 6-phosphate  (cytosol)
   Genes: GFPT1 or GFPT2

348. N-Acetylglucosamine 2-Epimerase, EC 5.1.3.8
   N-Acetyl-D-glucosamine <-> N-Acetylmannosamine  (cytosol)
   Genes: RENBP

349. N-Acetylneuraminate Lyase (Reversible), EC 4.1.3.3
   N-Acetylneuraminic acid <-> Pyruvic acid + N-Acetylmannosamine  (cytosol)

350. N-Acetyl-D-Mannosamine Kinase, EC 2.7.1.60
   ATP + N-Acetylmannosamine -> Hydrogen Ion + ADP + N-Acetyl-D-mannosamine 6-phosphate  (cytosol)
   Genes: GNE or NAGK

351. N-Acetylneuraminate 9-Phosphate Pyruvate-Lyase (Pyruvate-Phosphorylating), EC 2.5.1.57
   H2O + N-Acetyl-D-mannosamine 6-phosphate + Phosphoenolpyruvic acid -> Phosphate + N-Acetylneuraminic acid 9-phosphate  (cytosol)
   Genes: NANS

352. N-Acetylneuraminate 9-Phosphate Phosphohydrolase, EC 3.1.3.29
   H2O + N-Acetylneuraminic acid 9-phosphate -> Phosphate + N-Acetylneuraminic acid  (cytosol)
   Genes: NANP or ACP5 or ACP6

353. CMP Sialic Acid Synthase, EC 2.7.7.43
   N-Acetylneuraminic acid + Cytidine triphosphate -> Pyrophosphate + Cytidine monophosphate N-acetylneuraminic acid  (cytosol)
   Genes: CMAS

354. UDP-D-Glucuronate Carboxy-Lyase (UDP-D-Xylose-Forming), EC 4.1.1.35
   Hydrogen Ion + Uridine diphosphate glucuronic acid -> CO2 + UDP-D-Xylose  (endoplasmic reticulum)
   Genes: UXS1

355. N-Acetylgalactosamine Kinase, EC 2.7.1.157, 2.7.1.162
   ATP + N-Acetylgalactosamine -> Hydrogen Ion + ADP + N-Acetyl-D-galactosamine 1-phosphate  (cytosol)

356. UDP-N-Acetylgalactosamine Diphosphorylase, EC 2.7.7.83
   Hydrogen Ion + N-Acetyl-D-galactosamine 1-phosphate + Uridine triphosphate -> Pyrophosphate + Uridine diphosphate-N-acetylgalactosamine  (cytosol)

357. UDP-N-Acetylglucosamine 4-Epimerase, EC 5.1.3.7
   Uridine diphosphate-N-acetylglucosamine <-> Uridine diphosphate-N-acetylgalactosamine  (cytosol)
   Genes: GALE or GALE

358. UDP-N-Acetylglucosamine Diphosphorylase, EC 2.7.7.23
   Hydrogen Ion + N-Acetyl-glucosamine 1-phosphate + Uridine triphosphate -> Pyrophosphate + Uridine diphosphate-N-acetylglucosamine  (cytosol)
   Genes: UAP1 or UAP1L1

359. N-Acetylglucosamine Kinase, EC 2.7.1.59
   ATP + N-Acetyl-D-glucosamine -> Hydrogen Ion + ADP + N-Acetyl-D-Glucosamine 6-Phosphate  (cytosol)
   Genes: NAGK

360. Phosphoacetylglucosamine Mutase, EC 5.4.2.3
   N-Acetyl-D-Glucosamine 6-Phosphate <-> N-Acetyl-glucosamine 1-phosphate  (cytosol)
   Genes: PGM3

361. N-Acetylglucosamine-6-Phosphate Deacetylase, EC 3.5.1.25
   H2O + N-Acetyl-D-Glucosamine 6-Phosphate -> Glucosamine 6-phosphate + Acetic acid  (cytosol)
   Genes: AMDHD2

362. N-Acetylglucosamine-6-Phosphate Synthase, EC 2.3.1.4
   Acetyl-CoA + Glucosamine 6-phosphate -> Hydrogen Ion + CoA + N-Acetyl-D-Glucosamine 6-Phosphate  (cytosol)
   Genes: GNPNAT1

363. Glucosamine-6-Phosphate Deaminase, EC 3.5.99.6
   H2O + Glucosamine 6-phosphate -> Ammonia + Fructose 6-phosphate  (cytosol)
   Genes: GNPDA2 or GNPDA1

364. Glutamine-Fructose-6-Phosphate Transaminase, EC 2.6.1.16
   L-Glutamine + Fructose 6-phosphate -> L-Glutamic acid + Glucosamine 6-phosphate  (cytosol)
   Genes: GFPT1 or GFPT2

365. N-Acetylglucosamine 2-Epimerase, EC 5.1.3.8
   N-Acetyl-D-glucosamine <-> N-Acetylmannosamine  (cytosol)
   Genes: RENBP

366. N-Acetyl-D-Mannosamine Kinase, EC 2.7.1.60
   ATP + N-Acetylmannosamine -> Hydrogen Ion + ADP + N-Acetyl-D-mannosamine 6-phosphate  (cytosol)
   Genes: GNE or NAGK

367. N-Acetylneuraminate 9-Phosphate Pyruvate-Lyase (Pyruvate-Phosphorylating), EC 2.5.1.57
   H2O + N-Acetyl-D-mannosamine 6-phosphate + Phosphoenolpyruvic acid -> Phosphate + N-Acetylneuraminic acid 9-phosphate  (cytosol)
   Genes: NANS

368. N-Acetylneuraminate 9-Phosphate Phosphohydrolase, EC 3.1.3.29
   H2O + N-Acetylneuraminic acid 9-phosphate -> Phosphate + N-Acetylneuraminic acid  (cytosol)
   Genes: NANP or ACP5 or ACP6

369. CMP Sialic Acid Synthase, EC 2.7.7.43
   N-Acetylneuraminic acid + Cytidine triphosphate -> Pyrophosphate + Cytidine monophosphate N-acetylneuraminic acid  (cytosol)
   Genes: CMAS

370. N-Acetylneuraminate Lyase (Reversible), EC 4.1.3.3
   N-Acetylneuraminic acid <-> Pyruvic acid + N-Acetylmannosamine  (cytosol)

371. UDP-D-Glucuronate Carboxy-Lyase (UDP-D-Xylose-Forming), EC 4.1.1.35
   Hydrogen Ion + Uridine diphosphate glucuronic acid -> CO2 + UDP-D-Xylose  (endoplasmic reticulum)
   Genes: UXS1

372. N-Acetylgalactosamine Kinase (ITP)
   N-Acetylgalactosamine + Inosine triphosphate -> Hydrogen Ion + N-Acetyl-D-galactosamine 1-phosphate + IDP  (cytosol)

373. UDP-N-Acetylgalactosamine Diphosphorylase, EC 2.7.7.83
   Hydrogen Ion + N-Acetyl-D-galactosamine 1-phosphate + Uridine triphosphate -> Pyrophosphate + Uridine diphosphate-N-acetylgalactosamine  (cytosol)

374. UDP-N-Acetylglucosamine 4-Epimerase, EC 5.1.3.7
   Uridine diphosphate-N-acetylglucosamine <-> Uridine diphosphate-N-acetylgalactosamine  (cytosol)
   Genes: GALE or GALE

375. UDP-N-Acetylglucosamine Diphosphorylase, EC 2.7.7.23
   Hydrogen Ion + N-Acetyl-glucosamine 1-phosphate + Uridine triphosphate -> Pyrophosphate + Uridine diphosphate-N-acetylglucosamine  (cytosol)
   Genes: UAP1 or UAP1L1

376. N-Acetylglucosamine Kinase, EC 2.7.1.59
   ATP + N-Acetyl-D-glucosamine -> Hydrogen Ion + ADP + N-Acetyl-D-Glucosamine 6-Phosphate  (cytosol)
   Genes: NAGK

377. Phosphoacetylglucosamine Mutase, EC 5.4.2.3
   N-Acetyl-D-Glucosamine 6-Phosphate <-> N-Acetyl-glucosamine 1-phosphate  (cytosol)
   Genes: PGM3

378. UDP-N-Acetyl-D-Glucosamine 2-Epimerase, EC 3.2.1.183, 5.1.3.14, 5.1.3.7
   H2O + Uridine diphosphate-N-acetylglucosamine -> Hydrogen Ion + Uridine 5'-diphosphate + N-Acetylmannosamine  (endoplasmic reticulum)
   Genes: GNE

379. UDP-D-Glucuronate Carboxy-Lyase (UDP-D-Xylose-Forming), EC 4.1.1.35
   Hydrogen Ion + Uridine diphosphate glucuronic acid -> CO2 + UDP-D-Xylose  (endoplasmic reticulum)
   Genes: UXS1

380. N-Acetylglucosamine 2-Epimerase, EC 5.1.3.8
   N-Acetyl-D-glucosamine <-> N-Acetylmannosamine  (cytosol)
   Genes: RENBP

381. N-Acetyl-D-Mannosamine Kinase, EC 2.7.1.60
   ATP + N-Acetylmannosamine -> Hydrogen Ion + ADP + N-Acetyl-D-mannosamine 6-phosphate  (cytosol)
   Genes: GNE or NAGK

382. N-Acetylneuraminate 9-Phosphate Pyruvate-Lyase (Pyruvate-Phosphorylating), EC 2.5.1.57
   H2O + N-Acetyl-D-mannosamine 6-phosphate + Phosphoenolpyruvic acid -> Phosphate + N-Acetylneuraminic acid 9-phosphate  (cytosol)
   Genes: NANS

383. N-Acetylneuraminate 9-Phosphate Phosphohydrolase, EC 3.1.3.29
   H2O + N-Acetylneuraminic acid 9-phosphate -> Phosphate + N-Acetylneuraminic acid  (cytosol)
   Genes: NANP or ACP5 or ACP6

384. CMP Sialic Acid Synthase, EC 2.7.7.43
   N-Acetylneuraminic acid + Cytidine triphosphate -> Pyrophosphate + Cytidine monophosphate N-acetylneuraminic acid  (cytosol)
   Genes: CMAS

385. N-Acetylgalactosamine Kinase (ITP)
   N-Acetylgalactosamine + Inosine triphosphate -> Hydrogen Ion + N-Acetyl-D-galactosamine 1-phosphate + IDP  (cytosol)

386. UDP-N-Acetylgalactosamine Diphosphorylase, EC 2.7.7.83
   Hydrogen Ion + N-Acetyl-D-galactosamine 1-phosphate + Uridine triphosphate -> Pyrophosphate + Uridine diphosphate-N-acetylgalactosamine  (cytosol)

387. UDP-N-Acetylglucosamine 4-Epimerase, EC 5.1.3.7
   Uridine diphosphate-N-acetylglucosamine <-> Uridine diphosphate-N-acetylgalactosamine  (cytosol)
   Genes: GALE or GALE

388. UDP-N-Acetylglucosamine Diphosphorylase, EC 2.7.7.23
   Hydrogen Ion + N-Acetyl-glucosamine 1-phosphate + Uridine triphosphate -> Pyrophosphate + Uridine diphosphate-N-acetylglucosamine  (cytosol)
   Genes: UAP1 or UAP1L1

389. N-Acetylglucosamine Kinase, EC 2.7.1.59
   ATP + N-Acetyl-D-glucosamine -> Hydrogen Ion + ADP + N-Acetyl-D-Glucosamine 6-Phosphate  (cytosol)
   Genes: NAGK

390. Phosphoacetylglucosamine Mutase, EC 5.4.2.3
   N-Acetyl-D-Glucosamine 6-Phosphate <-> N-Acetyl-glucosamine 1-phosphate  (cytosol)
   Genes: PGM3

391. N-Acetylneuraminate 9-Phosphate Pyruvate-Lyase (Pyruvate-Phosphorylating)
   H2O + Phosphoenolpyruvic acid + Mannose 6-phosphate -> Phosphate + 2-Keto-3-Deoxy-D-Glycero-D-Galactononic Acid 9-Phosphate  (cytosol)
   Genes: NANS

392. 2-Keto-3Deoxy-D-Glycero-D-Galactononic Acid Phosphohydrolase
   H2O + 2-Keto-3-Deoxy-D-Glycero-D-Galactononic Acid 9-Phosphate -> Phosphate + 3-Deoxy-D-glycero-D-galacto-2-nonulosonic acid  (cytosol)

393. N-Acetylglucosamine 2-Epimerase, EC 5.1.3.8
   N-Acetyl-D-glucosamine <-> N-Acetylmannosamine  (cytosol)
   Genes: RENBP

394. N-Acetylneuraminate Lyase (Reversible), EC 4.1.3.3
   N-Acetylneuraminic acid <-> Pyruvic acid + N-Acetylmannosamine  (cytosol)

395. N-Acetyl-D-Mannosamine Kinase, EC 2.7.1.60
   ATP + N-Acetylmannosamine -> Hydrogen Ion + ADP + N-Acetyl-D-mannosamine 6-phosphate  (cytosol)
   Genes: GNE or NAGK

396. N-Acetylneuraminate 9-Phosphate Pyruvate-Lyase (Pyruvate-Phosphorylating), EC 2.5.1.57
   H2O + N-Acetyl-D-mannosamine 6-phosphate + Phosphoenolpyruvic acid -> Phosphate + N-Acetylneuraminic acid 9-phosphate  (cytosol)
   Genes: NANS

397. N-Acetylneuraminate 9-Phosphate Phosphohydrolase, EC 3.1.3.29
   H2O + N-Acetylneuraminic acid 9-phosphate -> Phosphate + N-Acetylneuraminic acid  (cytosol)
   Genes: NANP or ACP5 or ACP6

398. CMP Sialic Acid Synthase, EC 2.7.7.43
   N-Acetylneuraminic acid + Cytidine triphosphate -> Pyrophosphate + Cytidine monophosphate N-acetylneuraminic acid  (cytosol)
   Genes: CMAS

399. UDP-D-Glucuronate Carboxy-Lyase (UDP-D-Xylose-Forming), EC 4.1.1.35
   Hydrogen Ion + Uridine diphosphate glucuronic acid -> CO2 + UDP-D-Xylose  (endoplasmic reticulum)
   Genes: UXS1

400. N-Acetylgalactosamine Kinase, EC 2.7.1.157, 2.7.1.162
   ATP + N-Acetylgalactosamine -> Hydrogen Ion + ADP + N-Acetyl-D-galactosamine 1-phosphate  (cytosol)

401. UDP-N-Acetylgalactosamine Diphosphorylase, EC 2.7.7.83
   Hydrogen Ion + N-Acetyl-D-galactosamine 1-phosphate + Uridine triphosphate -> Pyrophosphate + Uridine diphosphate-N-acetylgalactosamine  (cytosol)

402. UDP-N-Acetylglucosamine Diphosphorylase, EC 2.7.7.23
   Hydrogen Ion + N-Acetyl-glucosamine 1-phosphate + Uridine triphosphate -> Pyrophosphate + Uridine diphosphate-N-acetylglucosamine  (cytosol)
   Genes: UAP1 or UAP1L1

403. N-Acetylglucosamine Kinase, EC 2.7.1.59
   ATP + N-Acetyl-D-glucosamine -> Hydrogen Ion + ADP + N-Acetyl-D-Glucosamine 6-Phosphate  (cytosol)
   Genes: NAGK

404. Phosphoacetylglucosamine Mutase, EC 5.4.2.3
   N-Acetyl-D-Glucosamine 6-Phosphate <-> N-Acetyl-glucosamine 1-phosphate  (cytosol)
   Genes: PGM3

405. N-Acetylglucosamine-6-Phosphate Deacetylase, EC 3.5.1.25
   H2O + N-Acetyl-D-Glucosamine 6-Phosphate -> Glucosamine 6-phosphate + Acetic acid  (cytosol)
   Genes: AMDHD2

406. Glucosamine-6-Phosphate Deaminase, EC 3.5.99.6
   H2O + Glucosamine 6-phosphate -> Ammonia + Fructose 6-phosphate  (cytosol)
   Genes: GNPDA2 or GNPDA1

407. Hexokinase (D-Glucosamine:ATP), EC 2.7.1.1, 2.7.1.8
   ATP + Glucosamine -> Hydrogen Ion + ADP + Glucosamine 6-phosphate  (cytosol)
   Genes: GCK or HK2 or HK1 or GCK or HKDC1 or HK1 or GCK or HK1 or HK1 or HK3 or HK1

408. N-Acetylglucosamine 2-Epimerase, EC 5.1.3.8
   N-Acetyl-D-glucosamine <-> N-Acetylmannosamine  (cytosol)
   Genes: RENBP

409. N-Acetylneuraminate Lyase (Reversible), EC 4.1.3.3
   N-Acetylneuraminic acid <-> Pyruvic acid + N-Acetylmannosamine  (cytosol)

410. N-Acetyl-D-Mannosamine Kinase, EC 2.7.1.60
   ATP + N-Acetylmannosamine -> Hydrogen Ion + ADP + N-Acetyl-D-mannosamine 6-phosphate  (cytosol)
   Genes: GNE or NAGK

411. N-Acetylneuraminate 9-Phosphate Pyruvate-Lyase (Pyruvate-Phosphorylating), EC 2.5.1.57
   H2O + N-Acetyl-D-mannosamine 6-phosphate + Phosphoenolpyruvic acid -> Phosphate + N-Acetylneuraminic acid 9-phosphate  (cytosol)
   Genes: NANS

412. N-Acetylneuraminate 9-Phosphate Phosphohydrolase, EC 3.1.3.29
   H2O + N-Acetylneuraminic acid 9-phosphate -> Phosphate + N-Acetylneuraminic acid  (cytosol)
   Genes: NANP or ACP5 or ACP6

413. N-Acetylglucosamine Kinase, EC 2.7.1.59
   ATP + N-Acetyl-D-glucosamine -> Hydrogen Ion + ADP + N-Acetyl-D-Glucosamine 6-Phosphate  (cytosol)
   Genes: NAGK

414. Chitinase (Colon)
   H2O + 2 Chitin -> 3 Chitobiose  (luC)
   Genes: CHIT1 or CHIA

415. Transport Reaction (Colon)
   Chitobiose [luC] -> Chitobiose [compartment l]

416. Beta-N-Acetylhexosaminidase
   H2O + Chitobiose -> 2 N-Acetyl-D-glucosamine  (compartment l)
   Genes: HEXB and OGA and HEXA

417. N-Acetylneuraminate 9-Phosphate Pyruvate-Lyase (Pyruvate-Phosphorylating)
   H2O + Phosphoenolpyruvic acid + Mannose 6-phosphate -> Phosphate + 2-Keto-3-Deoxy-D-Glycero-D-Galactononic Acid 9-Phosphate  (cytosol)
   Genes: NANS

418. 2-Keto-3Deoxy-D-Glycero-D-Galactononic Acid Phosphohydrolase
   H2O + 2-Keto-3-Deoxy-D-Glycero-D-Galactononic Acid 9-Phosphate -> Phosphate + 3-Deoxy-D-glycero-D-galacto-2-nonulosonic acid  (cytosol)

419. N-Acetylglucosamine Kinase, EC 2.7.1.59
   ATP + N-Acetyl-D-glucosamine -> Hydrogen Ion + ADP + N-Acetyl-D-Glucosamine 6-Phosphate  (cytosol)
   Genes: NAGK

420. N-Acetylneuraminate 9-Phosphate Pyruvate-Lyase (Pyruvate-Phosphorylating)
   H2O + Phosphoenolpyruvic acid + Mannose 6-phosphate -> Phosphate + 2-Keto-3-Deoxy-D-Glycero-D-Galactononic Acid 9-Phosphate  (cytosol)
   Genes: NANS

421. 2-Keto-3Deoxy-D-Glycero-D-Galactononic Acid Phosphohydrolase
   H2O + 2-Keto-3-Deoxy-D-Glycero-D-Galactononic Acid 9-Phosphate -> Phosphate + 3-Deoxy-D-glycero-D-galacto-2-nonulosonic acid  (cytosol)

422. Hexokinase (D-Glucosamine:ATP), EC 2.7.1.1, 2.7.1.8
   ATP + Glucosamine -> Hydrogen Ion + ADP + Glucosamine 6-phosphate  (cytosol)
   Genes: GCK or HK2 or HK1 or GCK or HKDC1 or HK1 or GCK or HK1 or HK1 or HK3 or HK1

423. N-Acetylgalactosamine Kinase (ITP)
   N-Acetylgalactosamine + Inosine triphosphate -> Hydrogen Ion + IDP + N-Acetyl-D-galactosamine 1-phosphate  (cytosol)

424. N-Acetylneuraminate 9-Phosphate Pyruvate-Lyase (Pyruvate-Phosphorylating)
   H2O + Phosphoenolpyruvic acid + Mannose 6-phosphate -> Phosphate + 2-Keto-3-Deoxy-D-Glycero-D-Galactononic Acid 9-Phosphate  (cytosol)
   Genes: NANS

425. 2-Keto-3Deoxy-D-Glycero-D-Galactononic Acid Phosphohydrolase
   H2O + 2-Keto-3-Deoxy-D-Glycero-D-Galactononic Acid 9-Phosphate -> Phosphate + 3-Deoxy-D-glycero-D-galacto-2-nonulosonic acid  (cytosol)

426. N-Acetylglucosamine 2-Epimerase, EC 5.1.3.8
   N-Acetyl-D-glucosamine <-> N-Acetylmannosamine  (cytosol)
   Genes: RENBP

427. N-Acetylneuraminate Lyase (Reversible), EC 4.1.3.3
   N-Acetylneuraminic acid <-> Pyruvic acid + N-Acetylmannosamine  (cytosol)

428. N-Acetyl-D-Mannosamine Kinase, EC 2.7.1.60
   ATP + N-Acetylmannosamine -> Hydrogen Ion + ADP + N-Acetyl-D-mannosamine 6-phosphate  (cytosol)
   Genes: GNE or NAGK

429. N-Acetylneuraminate 9-Phosphate Pyruvate-Lyase (Pyruvate-Phosphorylating), EC 2.5.1.57
   H2O + N-Acetyl-D-mannosamine 6-phosphate + Phosphoenolpyruvic acid -> Phosphate + N-Acetylneuraminic acid 9-phosphate  (cytosol)
   Genes: NANS

430. N-Acetylneuraminate 9-Phosphate Phosphohydrolase, EC 3.1.3.29
   H2O + N-Acetylneuraminic acid 9-phosphate -> Phosphate + N-Acetylneuraminic acid  (cytosol)
   Genes: NANP or ACP5 or ACP6

431. CMP Sialic Acid Synthase, EC 2.7.7.43
   N-Acetylneuraminic acid + Cytidine triphosphate -> Pyrophosphate + Cytidine monophosphate N-acetylneuraminic acid  (cytosol)
   Genes: CMAS

432. Hexokinase (D-Glucosamine:ATP), EC 2.7.1.1, 2.7.1.8
   ATP + Glucosamine -> Hydrogen Ion + ADP + Glucosamine 6-phosphate  (cytosol)
   Genes: GCK or HK2 or HK1 or GCK or HKDC1 or HK1 or GCK or HK1 or HK1 or HK3 or HK1

433. N-Acetylglucosamine-6-Phosphate Synthase, EC 2.3.1.4
   Acetyl-CoA + Glucosamine 6-phosphate -> Hydrogen Ion + CoA + N-Acetyl-D-Glucosamine 6-Phosphate  (cytosol)
   Genes: GNPNAT1

434. Glucosamine-6-Phosphate Deaminase, EC 3.5.99.6
   H2O + Glucosamine 6-phosphate -> Ammonia + Fructose 6-phosphate  (cytosol)
   Genes: GNPDA2 or GNPDA1

435. Glutamine-Fructose-6-Phosphate Transaminase, EC 2.6.1.16
   L-Glutamine + Fructose 6-phosphate -> L-Glutamic acid + Glucosamine 6-phosphate  (cytosol)
   Genes: GFPT1 or GFPT2

436. N-Acetylglucosamine 2-Epimerase, EC 5.1.3.8
   N-Acetyl-D-glucosamine <-> N-Acetylmannosamine  (cytosol)
   Genes: RENBP

437. N-Acetylneuraminate Lyase (Reversible), EC 4.1.3.3
   N-Acetylneuraminic acid <-> Pyruvic acid + N-Acetylmannosamine  (cytosol)

438. N-Acetyl-D-Mannosamine Kinase, EC 2.7.1.60
   ATP + N-Acetylmannosamine -> Hydrogen Ion + ADP + N-Acetyl-D-mannosamine 6-phosphate  (cytosol)
   Genes: GNE or NAGK

439. N-Acetylneuraminate 9-Phosphate Pyruvate-Lyase (Pyruvate-Phosphorylating), EC 2.5.1.57
   H2O + N-Acetyl-D-mannosamine 6-phosphate + Phosphoenolpyruvic acid -> Phosphate + N-Acetylneuraminic acid 9-phosphate  (cytosol)
   Genes: NANS

440. N-Acetylneuraminate 9-Phosphate Phosphohydrolase, EC 3.1.3.29
   H2O + N-Acetylneuraminic acid 9-phosphate -> Phosphate + N-Acetylneuraminic acid  (cytosol)
   Genes: NANP or ACP5 or ACP6

441. CMP Sialic Acid Synthase, EC 2.7.7.43
   N-Acetylneuraminic acid + Cytidine triphosphate -> Pyrophosphate + Cytidine monophosphate N-acetylneuraminic acid  (cytosol)
   Genes: CMAS

442. UDP-D-Glucuronate Carboxy-Lyase (UDP-D-Xylose-Forming), EC 4.1.1.35
   Hydrogen Ion + Uridine diphosphate glucuronic acid -> CO2 + UDP-D-Xylose  (endoplasmic reticulum)
   Genes: UXS1

443. N-Acetylgalactosamine Kinase (ITP)
   N-Acetylgalactosamine + Inosine triphosphate -> Hydrogen Ion + IDP + N-Acetyl-D-galactosamine 1-phosphate  (cytosol)

444. UDP-D-Glucuronate Carboxy-Lyase (UDP-D-Xylose-Forming), EC 4.1.1.35
   Hydrogen Ion + Uridine diphosphate glucuronic acid -> CO2 + UDP-D-Xylose  (endoplasmic reticulum)
   Genes: UXS1

445. N-Acetylgalactosamine Kinase (ITP)
   N-Acetylgalactosamine + Inosine triphosphate -> Hydrogen Ion + N-Acetyl-D-galactosamine 1-phosphate + IDP  (cytosol)

446. N-Acetylneuraminate Lyase (Reversible), EC 4.1.3.3
   N-Acetylneuraminic acid <-> Pyruvic acid + N-Acetylmannosamine  (cytosol)

447. N-Acetylglucosamine 2-Epimerase, EC 5.1.3.8
   N-Acetyl-D-glucosamine <-> N-Acetylmannosamine  (cytosol)
   Genes: RENBP

448. N-Acetylgalactosamine Kinase (ITP)
   N-Acetylgalactosamine + Inosine triphosphate -> Hydrogen Ion + IDP + N-Acetyl-D-galactosamine 1-phosphate  (cytosol)

449. N-Acetylgalactosamine Kinase, EC 2.7.1.157, 2.7.1.162
   ATP + N-Acetylgalactosamine -> Hydrogen Ion + ADP + N-Acetyl-D-galactosamine 1-phosphate  (cytosol)

450. N-Acetylneuraminate 9-Phosphate Pyruvate-Lyase (Pyruvate-Phosphorylating)
   H2O + Phosphoenolpyruvic acid + Mannose 6-phosphate -> Phosphate + 2-Keto-3-Deoxy-D-Glycero-D-Galactononic Acid 9-Phosphate  (cytosol)
   Genes: NANS

451. 2-Keto-3Deoxy-D-Glycero-D-Galactononic Acid Phosphohydrolase
   H2O + 2-Keto-3-Deoxy-D-Glycero-D-Galactononic Acid 9-Phosphate -> Phosphate + 3-Deoxy-D-glycero-D-galacto-2-nonulosonic acid  (cytosol)

452. N-Acetylneuraminate 9-Phosphate Pyruvate-Lyase (Pyruvate-Phosphorylating)
   H2O + Phosphoenolpyruvic acid + Mannose 6-phosphate -> Phosphate + 2-Keto-3-Deoxy-D-Glycero-D-Galactononic Acid 9-Phosphate  (cytosol)
   Genes: NANS

453. 2-Keto-3Deoxy-D-Glycero-D-Galactononic Acid Phosphohydrolase
   H2O + 2-Keto-3-Deoxy-D-Glycero-D-Galactononic Acid 9-Phosphate -> Phosphate + 3-Deoxy-D-glycero-D-galacto-2-nonulosonic acid  (cytosol)

454. N-Acetylgalactosamine Kinase, EC 2.7.1.157, 2.7.1.162
   ATP + N-Acetylgalactosamine -> Hydrogen Ion + ADP + N-Acetyl-D-galactosamine 1-phosphate  (cytosol)

455. N-Acetylgalactosamine Kinase, EC 2.7.1.157, 2.7.1.162
   ATP + N-Acetylgalactosamine -> Hydrogen Ion + ADP + N-Acetyl-D-galactosamine 1-phosphate  (cytosol)

456. N-Acetylglucosamine-6-Phosphate Synthase, EC 2.3.1.4
   Acetyl-CoA + Glucosamine 6-phosphate -> Hydrogen Ion + CoA + N-Acetyl-D-Glucosamine 6-Phosphate  (cytosol)
   Genes: GNPNAT1

457. Glutamine-Fructose-6-Phosphate Transaminase, EC 2.6.1.16
   L-Glutamine + Fructose 6-phosphate -> L-Glutamic acid + Glucosamine 6-phosphate  (cytosol)
   Genes: GFPT1 or GFPT2

458. Glucosamine-6-Phosphate Deaminase, EC 3.5.99.6
   H2O + Glucosamine 6-phosphate -> Ammonia + Fructose 6-phosphate  (cytosol)
   Genes: GNPDA2 or GNPDA1

459. N-Acetylglucosamine-6-Phosphate Synthase, EC 2.3.1.4
   Acetyl-CoA + Glucosamine 6-phosphate -> Hydrogen Ion + CoA + N-Acetyl-D-Glucosamine 6-Phosphate  (cytosol)
   Genes: GNPNAT1

460. Glutamine-Fructose-6-Phosphate Transaminase, EC 2.6.1.16
   L-Glutamine + Fructose 6-phosphate -> L-Glutamic acid + Glucosamine 6-phosphate  (cytosol)
   Genes: GFPT1 or GFPT2

461. Glucosamine-6-Phosphate Deaminase, EC 3.5.99.6
   H2O + Glucosamine 6-phosphate -> Ammonia + Fructose 6-phosphate  (cytosol)
   Genes: GNPDA2 or GNPDA1

462. Glutamine-Fructose-6-Phosphate Transaminase, EC 2.6.1.16
   L-Glutamine + Fructose 6-phosphate -> L-Glutamic acid + Glucosamine 6-phosphate  (cytosol)
   Genes: GFPT1 or GFPT2

463. Glucosamine-6-Phosphate Deaminase, EC 3.5.99.6
   H2O + Glucosamine 6-phosphate -> Ammonia + Fructose 6-phosphate  (cytosol)
   Genes: GNPDA2 or GNPDA1

464. Glutamine-Fructose-6-Phosphate Transaminase, EC 2.6.1.16
   L-Glutamine + Fructose 6-phosphate -> L-Glutamic acid + Glucosamine 6-phosphate  (cytosol)
   Genes: GFPT1 or GFPT2

465. Glucosamine-6-Phosphate Deaminase, EC 3.5.99.6
   H2O + Glucosamine 6-phosphate -> Ammonia + Fructose 6-phosphate  (cytosol)
   Genes: GNPDA2 or GNPDA1

466. N-Acetylglucosamine-6-Phosphate Synthase, EC 2.3.1.4
   Acetyl-CoA + Glucosamine 6-phosphate -> Hydrogen Ion + CoA + N-Acetyl-D-Glucosamine 6-Phosphate  (cytosol)
   Genes: GNPNAT1

467. Glutamine-Fructose-6-Phosphate Transaminase, EC 2.6.1.16
   L-Glutamine + Fructose 6-phosphate -> L-Glutamic acid + Glucosamine 6-phosphate  (cytosol)
   Genes: GFPT1 or GFPT2

468. Glucosamine-6-Phosphate Deaminase, EC 3.5.99.6
   H2O + Glucosamine 6-phosphate -> Ammonia + Fructose 6-phosphate  (cytosol)
   Genes: GNPDA2 or GNPDA1

469. N-Acetylglucosamine-6-Phosphate Synthase, EC 2.3.1.4
   Acetyl-CoA + Glucosamine 6-phosphate -> Hydrogen Ion + CoA + N-Acetyl-D-Glucosamine 6-Phosphate  (cytosol)
   Genes: GNPNAT1

470. Glutamine-Fructose-6-Phosphate Transaminase, EC 2.6.1.16
   L-Glutamine + Fructose 6-phosphate -> L-Glutamic acid + Glucosamine 6-phosphate  (cytosol)
   Genes: GFPT1 or GFPT2

471. Glucosamine-6-Phosphate Deaminase, EC 3.5.99.6
   H2O + Glucosamine 6-phosphate -> Ammonia + Fructose 6-phosphate  (cytosol)
   Genes: GNPDA2 or GNPDA1

472. N-Acetylglucosamine-6-Phosphate Synthase, EC 2.3.1.4
   Acetyl-CoA + Glucosamine 6-phosphate -> Hydrogen Ion + CoA + N-Acetyl-D-Glucosamine 6-Phosphate  (cytosol)
   Genes: GNPNAT1

473. Glutamine-Fructose-6-Phosphate Transaminase, EC 2.6.1.16
   L-Glutamine + Fructose 6-phosphate -> L-Glutamic acid + Glucosamine 6-phosphate  (cytosol)
   Genes: GFPT1 or GFPT2

474. Glucosamine-6-Phosphate Deaminase, EC 3.5.99.6
   H2O + Glucosamine 6-phosphate -> Ammonia + Fructose 6-phosphate  (cytosol)
   Genes: GNPDA2 or GNPDA1

475. N-Acetylneuraminate 9-Phosphate Pyruvate-Lyase (Pyruvate-Phosphorylating), EC 2.5.1.57
   H2O + N-Acetyl-D-mannosamine 6-phosphate + Phosphoenolpyruvic acid -> Phosphate + N-Acetylneuraminic acid 9-phosphate  (cytosol)
   Genes: NANS

476. N-Acetylneuraminate 9-Phosphate Phosphohydrolase, EC 3.1.3.29
   H2O + N-Acetylneuraminic acid 9-phosphate -> Phosphate + N-Acetylneuraminic acid  (cytosol)
   Genes: NANP or ACP5 or ACP6

477. N-Acetylneuraminate Lyase (Reversible), EC 4.1.3.3
   N-Acetylneuraminic acid <-> Pyruvic acid + N-Acetylmannosamine  (cytosol)

478. N-Acetyl-D-Mannosamine Kinase, EC 2.7.1.60
   ATP + N-Acetylmannosamine -> Hydrogen Ion + ADP + N-Acetyl-D-mannosamine 6-phosphate  (cytosol)
   Genes: GNE or NAGK

479. CMP Sialic Acid Synthase, EC 2.7.7.43
   N-Acetylneuraminic acid + Cytidine triphosphate -> Pyrophosphate + Cytidine monophosphate N-acetylneuraminic acid  (cytosol)
   Genes: CMAS

480. N-Acetylneuraminate 9-Phosphate Pyruvate-Lyase (Pyruvate-Phosphorylating), EC 2.5.1.57
   H2O + N-Acetyl-D-mannosamine 6-phosphate + Phosphoenolpyruvic acid -> Phosphate + N-Acetylneuraminic acid 9-phosphate  (cytosol)
   Genes: NANS

481. N-Acetylneuraminate 9-Phosphate Phosphohydrolase, EC 3.1.3.29
   H2O + N-Acetylneuraminic acid 9-phosphate -> Phosphate + N-Acetylneuraminic acid  (cytosol)
   Genes: NANP or ACP5 or ACP6

482. N-Acetylneuraminate Lyase (Reversible), EC 4.1.3.3
   N-Acetylneuraminic acid <-> Pyruvic acid + N-Acetylmannosamine  (cytosol)

483. N-Acetyl-D-Mannosamine Kinase, EC 2.7.1.60
   ATP + N-Acetylmannosamine -> Hydrogen Ion + ADP + N-Acetyl-D-mannosamine 6-phosphate  (cytosol)
   Genes: GNE or NAGK

484. CMP Sialic Acid Synthase, EC 2.7.7.43
   N-Acetylneuraminic acid + Cytidine triphosphate -> Pyrophosphate + Cytidine monophosphate N-acetylneuraminic acid  (cytosol)
   Genes: CMAS

485. N-Acetylglucosamine-6-Phosphate Synthase, EC 2.3.1.4
   Acetyl-CoA + Glucosamine 6-phosphate -> Hydrogen Ion + CoA + N-Acetyl-D-Glucosamine 6-Phosphate  (cytosol)
   Genes: GNPNAT1

486. Glutamine-Fructose-6-Phosphate Transaminase, EC 2.6.1.16
   L-Glutamine + Fructose 6-phosphate -> L-Glutamic acid + Glucosamine 6-phosphate  (cytosol)
   Genes: GFPT1 or GFPT2

487. Glucosamine-6-Phosphate Deaminase, EC 3.5.99.6
   H2O + Glucosamine 6-phosphate -> Ammonia + Fructose 6-phosphate  (cytosol)
   Genes: GNPDA2 or GNPDA1

488. N-Acetylglucosamine-6-Phosphate Synthase, EC 2.3.1.4
   Acetyl-CoA + Glucosamine 6-phosphate -> Hydrogen Ion + CoA + N-Acetyl-D-Glucosamine 6-Phosphate  (cytosol)
   Genes: GNPNAT1

489. Glutamine-Fructose-6-Phosphate Transaminase, EC 2.6.1.16
   L-Glutamine + Fructose 6-phosphate -> L-Glutamic acid + Glucosamine 6-phosphate  (cytosol)
   Genes: GFPT1 or GFPT2

490. Glucosamine-6-Phosphate Deaminase, EC 3.5.99.6
   H2O + Glucosamine 6-phosphate -> Ammonia + Fructose 6-phosphate  (cytosol)
   Genes: GNPDA2 or GNPDA1

491. N-Acetylglucosamine-6-Phosphate Synthase, EC 2.3.1.4
   Acetyl-CoA + Glucosamine 6-phosphate -> Hydrogen Ion + CoA + N-Acetyl-D-Glucosamine 6-Phosphate  (cytosol)
   Genes: GNPNAT1

492. Glutamine-Fructose-6-Phosphate Transaminase, EC 2.6.1.16
   L-Glutamine + Fructose 6-phosphate -> L-Glutamic acid + Glucosamine 6-phosphate  (cytosol)
   Genes: GFPT1 or GFPT2

493. Glucosamine-6-Phosphate Deaminase, EC 3.5.99.6
   H2O + Glucosamine 6-phosphate -> Ammonia + Fructose 6-phosphate  (cytosol)
   Genes: GNPDA2 or GNPDA1

494. N-Acetylglucosamine-6-Phosphate Synthase, EC 2.3.1.4
   Acetyl-CoA + Glucosamine 6-phosphate -> Hydrogen Ion + CoA + N-Acetyl-D-Glucosamine 6-Phosphate  (cytosol)
   Genes: GNPNAT1

495. Glutamine-Fructose-6-Phosphate Transaminase, EC 2.6.1.16
   L-Glutamine + Fructose 6-phosphate -> L-Glutamic acid + Glucosamine 6-phosphate  (cytosol)
   Genes: GFPT1 or GFPT2

496. Glucosamine-6-Phosphate Deaminase, EC 3.5.99.6
   H2O + Glucosamine 6-phosphate -> Ammonia + Fructose 6-phosphate  (cytosol)
   Genes: GNPDA2 or GNPDA1

Subsystem: Aminosugar metabolism